Path2Models BMID000000141405: alpha-Linolenic acid metabolism
Organism: Acinetobacter baumannii (strain AYE)
11 reactions and 15 genes.
The model assigns no subsystems; reactions are grouped by the KEGG pathway of their KEGG reaction, so a group may be only a fragment of its pathway. Arrows are two-way because the pipeline did not curate directions.

- CoA + OPC4-3-ketoacyl-CoA ⇌ acetyl-CoA(4-) + jasmonoyl-CoA in the intracellular. R07899 (EC 2.3.1.16), encoded by ABAYE3471 or MetaCyc_GJXF_3350_MONOMER.
- CoA + OPC6-3-ketoacyl-CoA ⇌ acetyl-CoA(4-) + OPC4-CoA in the intracellular. R07895 (EC 2.3.1.16), encoded by ABAYE3471 or MetaCyc_GJXF_3350_MONOMER.
- CoA + OPC8-3-ketoacyl-CoA ⇌ acetyl-CoA(4-) + OPC6-CoA in the intracellular. R07891 (EC 2.3.1.16), encoded by ABAYE3471 or MetaCyc_GJXF_3350_MONOMER.
- alpha-linolenate + 1-acylglycerophosphocholine ⇌ a 1,2-diacyl-sn-glycero-3-phosphocholine + H2O in the intracellular. R07859 (EC 3.1.1.4), encoded by ABAYE1646.
- 2-acylglycerophosphocholine + alpha-linolenate ⇌ a 1,2-diacyl-sn-glycero-3-phosphocholine + H2O in the intracellular. R07860 (EC 3.1.1.32), encoded by ABAYE1646.
- H(+) + NADH(2-) + OPC4-3-ketoacyl-CoA ⇌ OPC4-3-hydroxyacyl-CoA + NAD(+) in the intracellular. R07898 (EC 1.1.1.211, 1.1.1.35), encoded by MetaCyc_GJXF_1379_MONOMER or MetaCyc_GJXF_2370_MONOMER or MetaCyc_GJXF_3349_MONOMER.
- H2O + OPC4-trans-2-enoyl-CoA ⇌ OPC4-3-hydroxyacyl-CoA in the intracellular. R07897 (EC 4.2.1.17, 4.2.1.74), encoded by MetaCyc_GJXF_2001_MONOMER or MetaCyc_GJXF_2222_MONOMER or MetaCyc_GJXF_2281_MONOMER or MetaCyc_GJXF_2282_MONOMER or MetaCyc_GJXF_2527_MONOMER or MetaCyc_GJXF_2748_MONOMER or MetaCyc_GJXF_3080_MONOMER or MetaCyc_GJXF_3627_MONOMER or MetaCyc_GJXF_3628_MONOMER.
- H(+) + NADH(2-) + OPC6-3-ketoacyl-CoA ⇌ OPC6-3-hydroxyacyl-CoA + NAD(+) in the intracellular. R07894 (EC 1.1.1.211, 1.1.1.35), encoded by MetaCyc_GJXF_1379_MONOMER or MetaCyc_GJXF_2370_MONOMER or MetaCyc_GJXF_3349_MONOMER.
- H2O + OPC6-trans-2-enoyl-CoA ⇌ OPC6-3-hydroxyacyl-CoA in the intracellular. R07893 (EC 4.2.1.17, 4.2.1.74), encoded by MetaCyc_GJXF_2001_MONOMER or MetaCyc_GJXF_2222_MONOMER or MetaCyc_GJXF_2281_MONOMER or MetaCyc_GJXF_2282_MONOMER or MetaCyc_GJXF_2527_MONOMER or MetaCyc_GJXF_2748_MONOMER or MetaCyc_GJXF_3080_MONOMER or MetaCyc_GJXF_3627_MONOMER or MetaCyc_GJXF_3628_MONOMER.
- H(+) + NADH(2-) + OPC8-3-ketoacyl-CoA ⇌ OPC8-3-hydroxyacyl-CoA + NAD(+) in the intracellular. R07890 (EC 1.1.1.211, 1.1.1.35), encoded by MetaCyc_GJXF_1379_MONOMER or MetaCyc_GJXF_2370_MONOMER or MetaCyc_GJXF_3349_MONOMER.
- H2O + OPC8-trans-2-enoyl-CoA ⇌ OPC8-3-hydroxyacyl-CoA in the intracellular. R07889 (EC 4.2.1.17, 4.2.1.74), encoded by MetaCyc_GJXF_2001_MONOMER or MetaCyc_GJXF_2222_MONOMER or MetaCyc_GJXF_2281_MONOMER or MetaCyc_GJXF_2282_MONOMER or MetaCyc_GJXF_2527_MONOMER or MetaCyc_GJXF_2748_MONOMER or MetaCyc_GJXF_3080_MONOMER or MetaCyc_GJXF_3627_MONOMER or MetaCyc_GJXF_3628_MONOMER.